# Biosynthesis of secondary metabolites - Bibersteinia trehalosi USDA-ARS-USMARC-188 (part 2 of 2)
KEGG pathway btre01110
Organism: Bibersteinia trehalosi USDA-ARS-USMARC-188 (Prokaryotes > Bacteria > other Gammaproteobacteria > Bibersteinia)
The steps and any description are KEGG's general ones. This genome's genes are matched to them by orthology.

Further reactions
- Indoleglycerol phosphate <=> Indole. Indoleglycerol phosphate <=> Indole + D-Glyceraldehyde 3-phosphate (R02340, EC 4.2.1.20). Catalysed by tryptophan synthase alpha chain: F542_12980; tryptophan synthase beta chain: F542_12990.
- L-Methionine <=> S-Adenosyl-L-methionine. Orthophosphate + Diphosphate + S-Adenosyl-L-methionine <=> ATP + L-Methionine + H2O (R00177, EC 2.5.1.6). Catalysed by S-adenosylmethionine synthetase: F542_8060.
- L-Arogenate <=> L-Phenylalanine. L-Arogenate <=> L-Phenylalanine + H2O + CO2 (R00691, EC 4.2.1.51). Catalysed by chorismate mutase / prephenate dehydratase: F542_15940.
- L-Glutamate + L-Cysteine => gamma-L-Glutamyl-L-cysteine. ATP + L-Glutamate + L-Cysteine <=> ADP + Orthophosphate + gamma-L-Glutamyl-L-cysteine (R00894, EC 6.3.2.2). Catalysed by glutamate---cysteine ligase: F542_20460.
- trans,trans-Farnesyl diphosphate <=> di-trans,poly-cis-Undecaprenyl diphosphate. trans,trans-Farnesyl diphosphate + 8 Isopentenyl diphosphate <=> di-trans,poly-cis-Undecaprenyl diphosphate + 8 Diphosphate (R06447, EC 2.5.1.31). Catalysed by undecaprenyl diphosphate synthase: F542_7450.
- trans,trans-Farnesyl diphosphate <=> all-trans-Octaprenyl diphosphate. trans,trans-Farnesyl diphosphate + 5 Isopentenyl diphosphate <=> all-trans-Octaprenyl diphosphate + 5 Diphosphate (R09248, EC 2.5.1.90). Catalysed by octaprenyl-diphosphate synthase: F542_18080.
- Acyl-carrier protein + Malonyl-CoA <=> Malonyl-[acyl-carrier protein]. Malonyl-CoA + Acyl-carrier protein <=> CoA + Malonyl-[acyl-carrier protein] (R01626, EC 2.3.1.39). Catalysed by [acyl-carrier-protein] S-malonyltransferase: F542_18060.
- Acetyl-CoA <=> Malonyl-CoA. ATP + Acetyl-CoA + HCO3- <=> ADP + Orthophosphate + Malonyl-CoA (R00742, EC 6.4.1.2). Catalysed by acetyl-CoA carboxylase, biotin carboxylase subunit: F542_17510; acetyl-CoA carboxylase carboxyl transferase subunit alpha: F542_1340; acetyl-CoA carboxylase carboxyl transferase subunit beta: F542_12040; acetyl-CoA carboxylase biotin carboxyl carrier protein: F542_17520.
- Propanoyl-CoA + Acetyl-CoA <=> 2-Methylacetoacetyl-CoA. Propanoyl-CoA + Acetyl-CoA <=> CoA + 2-Methylacetoacetyl-CoA (R00927, EC 2.3.1.16). Catalysed by acetyl-CoA acyltransferase: F542_12520.
- Malonyl-CoA <=> Dodecanoyl-[acyl-carrier protein]. Malonyl-CoA + Acetyl-CoA <=> Dodecanoyl-[acyl-carrier protein] (R11671). Catalysed by 3-oxoacyl-[acyl-carrier protein] reductase: F542_18050, F542_610; enoyl-[acyl-carrier protein] reductase I: F542_11160; [acyl-carrier-protein] S-malonyltransferase: F542_18060.
- L-Aspartate <=> Oxaloacetate. L-Aspartate + 2-Oxoglutarate <=> Oxaloacetate + L-Glutamate (R00355, EC 2.6.1.1). Catalysed by aspartate aminotransferase: F542_9570.
- Oxaloacetate <=> Phosphoenolpyruvate. ATP + Oxaloacetate <=> ADP + Phosphoenolpyruvate + CO2 (R00341, EC 4.1.1.49). Catalysed by phosphoenolpyruvate carboxykinase (ATP): F542_10650.
- Pyruvate <=> Phosphoenolpyruvate. ATP + Pyruvate <=> ADP + Phosphoenolpyruvate (R00200, EC 2.7.1.40). Catalysed by pyruvate kinase: F542_6840.
- Pyruvate <=> Acetyl-CoA. Pyruvate + CoA + NAD+ <=> Acetyl-CoA + CO2 + NADH + H+ (R00209, EC 1.2.1.104). Catalysed by pyruvate dehydrogenase E1 component: F542_10680; dihydrolipoyl dehydrogenase: F542_10700; pyruvate dehydrogenase E2 component (dihydrolipoyllysine-residue acetyltransferase): F542_10690.
- 4-Coumarate <=> 4-Hydroxystyrene. 4-Coumarate <=> 4-Hydroxystyrene + CO2 (R02952, EC 4.1.1.102). Catalysed by flavin prenyltransferase: F542_8620.
- Sinapyl alcohol <=> Syringyl lignin (R03919, EC 1.11.1.21). Catalysed by catalase-peroxidase: F542_3850.
- L-Tyrosine <=> 3-(4-Hydroxyphenyl)pyruvate. L-Tyrosine + 2-Oxoglutarate <=> 3-(4-Hydroxyphenyl)pyruvate + L-Glutamate (R00734, EC 2.6.1.1, 2.6.1.9). Catalysed by aspartate aminotransferase: F542_9570; histidinol-phosphate aminotransferase: F542_10910, F542_17080.
- Coniferyl alcohol <=> Guaiacyl lignin (R02596, EC 1.11.1.21). Catalysed by catalase-peroxidase: F542_3850.
- 4-Coumaryl alcohol <=> p-Hydroxyphenyl lignin (R04007, EC 1.11.1.21). Catalysed by catalase-peroxidase: F542_3850.
- Dimethylallyl diphosphate <=> tRNA containing 6-isopentenyladenosine. Dimethylallyl diphosphate + tRNA adenine <=> Diphosphate + tRNA containing 6-isopentenyladenosine (R01122, EC 2.5.1.75). Catalysed by tRNA dimethylallyltransferase: F542_19800.
- Dimethylallyl diphosphate <=> 1-Hydroxy-2-methyl-2-butenyl 4-diphosphate. Dimethylallyl diphosphate + 2 Oxidized ferredoxin + H2O <=> 1-Hydroxy-2-methyl-2-butenyl 4-diphosphate + 2 Reduced ferredoxin + 2 H+ (R08210, EC 1.17.7.4). Catalysed by 4-hydroxy-3-methylbut-2-en-1-yl diphosphate reductase: F542_20030.
- L-Valine <=> 3-Methyl-2-oxobutanoic acid. L-Valine + Pyruvate <=> 3-Methyl-2-oxobutanoic acid + L-Alanine (R01215, EC 2.6.1.66). Catalysed by alanine-synthesizing transaminase: F542_15780.
- 2-Oxoglutarate <=> Succinyl-CoA. 2-Oxoglutarate + CoA + NAD+ <=> Succinyl-CoA + CO2 + NADH + H+ (R08549, EC 1.2.1.105). Catalysed by 2-oxoglutarate dehydrogenase E1 component: F542_8820; dihydrolipoyl dehydrogenase: F542_10700; 2-oxoglutarate dehydrogenase E2 component (dihydrolipoamide succinyltransferase): F542_8810.
- L-Glutamate <=> L-Glutamyl 5-phosphate. ATP + L-Glutamate <=> ADP + L-Glutamyl 5-phosphate (R00239, EC 2.7.2.11). Catalysed by glutamate 5-kinase: F542_10460.
- L-Glutamate <=> N-Acetyl-L-glutamate. Acetyl-CoA + L-Glutamate <=> CoA + N-Acetyl-L-glutamate (R00259, EC 2.3.1.1). Catalysed by glutamate N-acetyltransferase / amino-acid N-acetyltransferase: F542_15100.
- N-Acetyl-L-glutamate <=> N-Acetyl-L-glutamate 5-phosphate. ATP + N-Acetyl-L-glutamate <=> ADP + N-Acetyl-L-glutamate 5-phosphate (R02649, EC 2.7.2.8). Catalysed by acetylglutamate kinase: F542_15110.
- L-Glutamate + L-Aspartate 4-semialdehyde <=> 2-Oxoglutarate + L-2,4-Diaminobutanoate (R06977, EC 2.6.1.76). Catalysed by diaminobutyrate-2-oxoglutarate transaminase: F542_19990.
- Links L-2,4-Diaminobutanoate and 1,3-Diaminopropane. L-2,4-Diaminobutanoate <=> 1,3-Diaminopropane + CO2 (R07650, EC 4.1.1.86). Catalysed by L-2,4-diaminobutyrate decarboxylase: F542_19970.
- Uroporphyrinogen I <=> Coproporphyrinogen I. Uroporphyrinogen I <=> Coproporphyrinogen I + 4 CO2 (R04972, EC 4.1.1.37). Catalysed by uroporphyrinogen decarboxylase: F542_5710.
- Heme <=> Biliverdin-IX-delta. Heme + 3 Reduced acceptor + 3 Oxygen <=> Biliverdin-IX-delta + CO + Fe2+ + 3 Acceptor + 3 H2O (R11816, EC 1.14.99.58). Catalysed by heme oxygenase (biliverdin-IX-beta and delta-forming): F542_19860.
- 3-Phospho-D-glycerate <=> 3-Phospho-D-glyceroyl phosphate. ATP + 3-Phospho-D-glycerate <=> ADP + 3-Phospho-D-glyceroyl phosphate (R01512, EC 2.7.2.3). Catalysed by phosphoglycerate kinase: F542_14430.
- 3-Phospho-D-glycerate <=> 3-Phosphonooxypyruvate. 3-Phospho-D-glycerate + NAD+ <=> 3-Phosphonooxypyruvate + NADH + H+ (R01513, EC 1.1.1.95). Catalysed by D-3-phosphoglycerate dehydrogenase / 2-oxoglutarate reductase: F542_18130.
- L-Serine <=> Pyruvate. L-Serine <=> Pyruvate + Ammonia (R00220, EC 4.3.1.17, 4.3.1.19). Catalysed by L-serine dehydratase: F542_8840; threonine dehydratase: F542_3600.
- L-Serine <=> O-Phospho-L-serine. O-Phospho-L-serine + H2O <=> L-Serine + Orthophosphate (R00582, EC 3.1.3.3). Catalysed by phosphoserine phosphatase: F542_3980.
- O-Phospho-L-serine <=> 3-Phosphonooxypyruvate. O-Phospho-L-serine + 2-Oxoglutarate <=> 3-Phosphonooxypyruvate + L-Glutamate (R04173, EC 2.6.1.52). Catalysed by phosphoserine aminotransferase: F542_11020.
- L-Cystathionine <=> L-Homocysteine. L-Cystathionine + H2O <=> L-Homocysteine + Ammonia + Pyruvate (R01286, EC 4.4.1.13). Catalysed by cysteine-S-conjugate beta-lyase: F542_8180.
- L-Homocysteine <=> L-Methionine. 5-Methyltetrahydrofolate + L-Homocysteine <=> Tetrahydrofolate + L-Methionine (R00946, EC 2.1.1.13). Catalysed by 5-methyltetrahydrofolate--homocysteine methyltransferase: F542_5690.
- 2-(2'-Methylthio)ethylmalic acid <=> 3-(2'-Methylthio)ethylmalic acid (R08620, EC 4.2.1.170). Catalysed by 3-isopropylmalate/(R)-2-methylmalate dehydratase large subunit: F542_13060.
- 2-Oxo-5-methylthiopentanoic acid <=> Homomethionine. 2-Oxo-5-methylthiopentanoic acid + L-Amino acid <=> Homomethionine + 2-Oxo acid (R08622, EC 2.6.1.-). Catalysed by branched-chain amino acid aminotransferase: F542_6650.
- L-Homocysteine <=> L-Methionine. 5-Methyltetrahydropteroyltri-L-glutamate + L-Homocysteine <=> Tetrahydropteroyltri-L-glutamate + L-Methionine (R04405, EC 2.1.1.14). Catalysed by 5-methyltetrahydropteroyltriglutamate--homocysteine methyltransferase: F542_10420, F542_16430.
- D-Glycerate <=> 2-Phospho-D-glycerate. D-Glycerate + ATP <=> 2-Phospho-D-glycerate + ADP (R08572, EC 2.7.1.165). Catalysed by glycerate 2-kinase: F542_18980.
- 2-Phospho-D-glycerate <=> Phosphoenolpyruvate. 2-Phospho-D-glycerate <=> Phosphoenolpyruvate + H2O (R00658, EC 4.2.1.11). Catalysed by enolase 1/2/3: F542_7200.
- 2-Phospho-D-glycerate <=> 3-Phospho-D-glycerate (R01518, EC 5.4.2.11). Catalysed by 2,3-bisphosphoglycerate-dependent phosphoglycerate mutase: F542_12910.
- Ammonia <=> L-Glutamine. L-Glutamine + H2O <=> L-Glutamate + Ammonia (R00256, EC 3.5.1.2, 6.3.5.5). Catalysed by glutaminase: F542_13140; carbamoyl-phosphate synthase large subunit: F542_3020; carbamoyl-phosphate synthase small subunit: F542_3030.
- L-Proline <=> (S)-1-Pyrroline-5-carboxylate. L-Proline + NAD+ <=> (S)-1-Pyrroline-5-carboxylate + NADH + H+ (R01248, EC 1.5.1.2). Catalysed by pyrroline-5-carboxylate reductase: F542_9910.
- L-Proline <=> (S)-1-Pyrroline-5-carboxylate. L-Proline + NADP+ <=> (S)-1-Pyrroline-5-carboxylate + NADPH + H+ (R01251, EC 1.5.1.2). Catalysed by pyrroline-5-carboxylate reductase: F542_9910.
- L-Proline <=> (S)-1-Pyrroline-5-carboxylate. L-Proline + Quinone <=> (S)-1-Pyrroline-5-carboxylate + Hydroquinone (R01253, EC 1.5.5.2). Catalysed by RHH-type transcriptional regulator, proline utilization regulon repressor / proline dehydrogenase / delta 1-pyrroline-5-carboxylate dehydrogenase: F542_21050.
- ATP + Glycerol <=> ADP + sn-Glycerol 3-phosphate (R00847, EC 2.7.1.30). Catalysed by glycerol kinase: F542_4990.
- CDP-diacylglycerol <=> Phosphatidylserine. CDP-diacylglycerol + L-Serine <=> CMP + Phosphatidylserine (R01800, EC 2.7.8.8). Catalysed by CDP-diacylglycerol---serine O-phosphatidyltransferase: F542_16290.
- Phosphatidylserine <=> Phosphatidylethanolamine. Phosphatidylserine <=> Phosphatidylethanolamine + CO2 (R02055, EC 4.1.1.65). Catalysed by phosphatidylserine decarboxylase: F542_1940.
- Phosphatidate <=> CDP-diacylglycerol. CTP + Phosphatidate <=> Diphosphate + CDP-diacylglycerol (R01799, EC 2.7.7.41). Catalysed by phosphatidate cytidylyltransferase: F542_20540, F542_7460.
- Phosphatidate <=> 1-Acyl-sn-glycerol 3-phosphate. Phosphatidate + CoA <=> 1-Acyl-sn-glycerol 3-phosphate + Acyl-CoA (R02241, EC 2.3.1.51). Catalysed by 1-acyl-sn-glycerol-3-phosphate acyltransferase: F542_1320.
- 1,2-Diacyl-sn-glycerol <=> Phosphatidate. ATP + 1,2-Diacyl-sn-glycerol <=> ADP + Phosphatidate (R02240, EC 2.7.1.107). Catalysed by diacylglycerol kinase (ATP): F542_9530.
- ADP <=> ATP. ATP + NDP <=> ADP + Nucleoside triphosphate (R00331, EC 2.7.4.6). Catalysed by nucleoside-diphosphate kinase: F542_16670.
- L-Glutamate 5-semialdehyde <=> L-Glutamyl 5-phosphate. L-Glutamate 5-semialdehyde + Orthophosphate + NADP+ <=> L-Glutamyl 5-phosphate + NADPH + H+ (R03313, EC 1.2.1.41). Catalysed by glutamate-5-semialdehyde dehydrogenase: F542_19130.
- N-Acetyl-L-glutamate 5-semialdehyde <=> N-Acetyl-L-glutamate 5-phosphate. N-Acetyl-L-glutamate 5-semialdehyde + Orthophosphate + NADP+ <=> N-Acetyl-L-glutamate 5-phosphate + NADPH + H+ (R03443, EC 1.2.1.38). Catalysed by N-acetyl-gamma-glutamyl-phosphate reductase: F542_15090.
- sn-Glycerol 3-phosphate <=> Glycerone phosphate. sn-Glycerol 3-phosphate + NAD+ <=> Glycerone phosphate + NADH + H+ (R00842, EC 1.1.1.94). Catalysed by glycerol-3-phosphate dehydrogenase (NAD(P)+): F542_16930.
- sn-Glycerol 3-phosphate <=> Glycerone phosphate. sn-Glycerol 3-phosphate + NADP+ <=> Glycerone phosphate + NADPH + H+ (R00844, EC 1.1.1.94). Catalysed by glycerol-3-phosphate dehydrogenase (NAD(P)+): F542_16930.
- sn-Glycerol 3-phosphate <=> Glycerone phosphate. sn-Glycerol 3-phosphate + FAD <=> Glycerone phosphate + FADH2 (R00848, EC 1.1.5.3). Catalysed by glycerol-3-phosphate dehydrogenase: F542_5030; glycerol-3-phosphate dehydrogenase subunit B: F542_5020; glycerol-3-phosphate dehydrogenase subunit C: F542_5010.
- sn-Glycerol 3-phosphate <=> 1-Acyl-sn-glycerol 3-phosphate. sn-Glycerol 3-phosphate + Acyl-CoA <=> 1-Acyl-sn-glycerol 3-phosphate + CoA (R00851, EC 2.3.1.15). Catalysed by glycerol-3-phosphate O-acyltransferase: F542_7140.
- sn-Glycerol 3-phosphate <=> 1-Acyl-sn-glycerol 3-phosphate. Acyl phosphate + sn-Glycerol 3-phosphate <=> 1-Acyl-sn-glycerol 3-phosphate + Orthophosphate (R12241, EC 2.3.1.275). Catalysed by acyl phosphate:glycerol-3-phosphate acyltransferase: F542_19950.
- D-Ribulose 5-phosphate <=> D-Xylulose 5-phosphate (R01529, EC 5.1.3.1). Catalysed by ribulose-phosphate 3-epimerase: F542_5060.
- 2-Polyprenyl-6-methoxyphenol <=> 2-Polyprenyl-6-methoxy-1,4-benzoquinone. 2-Polyprenyl-6-methoxyphenol + Oxygen <=> 2-Polyprenyl-6-methoxy-1,4-benzoquinone + H2O (R08773, EC 1.14.13.-). Catalysed by 2-octaprenyl-6-methoxyphenol hydroxylase: F542_8400.
- 2-Polyprenyl-6-methoxy-1,4-benzoquinone <=> 2-Polyprenyl-3-methyl-6-methoxy-1,4-benzoquinone. 2-Polyprenyl-6-methoxy-1,4-benzoquinone + S-Adenosyl-L-methionine <=> 2-Polyprenyl-3-methyl-6-methoxy-1,4-benzoquinone + S-Adenosyl-L-homocysteine (R08774). Catalysed by demethylmenaquinone methyltransferase / 2-methoxy-6-polyprenyl-1,4-benzoquinol methylase: F542_1440.
- 2-Polyprenyl-3-methyl-6-methoxy-1,4-benzoquinone <=> 2-Polyprenyl-3-methyl-5-hydroxy-6-methoxy-1,4-benzoquinone. 2-Polyprenyl-3-methyl-6-methoxy-1,4-benzoquinone + Reduced acceptor + Oxygen <=> 2-Polyprenyl-3-methyl-5-hydroxy-6-methoxy-1,4-benzoquinone + Acceptor + H2O (R08775, EC 1.14.13.-). Catalysed by 3-demethoxyubiquinol 3-hydroxylase: F542_19870.
- D-Fructose 6-phosphate <=> D-Fructose 1,6-bisphosphate. ATP + D-Fructose 6-phosphate <=> ADP + D-Fructose 1,6-bisphosphate (R00756, EC 2.7.1.11). Catalysed by 6-phosphofructokinase 1: F542_13980.
- D-Fructose 1,6-bisphosphate <=> Glycerone phosphate + D-Glyceraldehyde 3-phosphate (R01068, EC 4.1.2.13). Catalysed by fructose-bisphosphate aldolase, class II: F542_14420.
- D-Glyceraldehyde 3-phosphate <=> Glycerone phosphate (R01015, EC 5.3.1.1). Catalysed by triosephosphate isomerase (TIM): F542_2060.
- D-Glyceraldehyde 3-phosphate <=> 3-Phospho-D-glyceroyl phosphate. D-Glyceraldehyde 3-phosphate + Orthophosphate + NAD+ <=> 3-Phospho-D-glyceroyl phosphate + NADH + H+ (R01061, EC 1.2.1.12). Catalysed by glyceraldehyde 3-phosphate dehydrogenase (phosphorylating): F542_8640.
- D-Glyceraldehyde 3-phosphate + D-Fructose 6-phosphate <=> D-Erythrose 4-phosphate + D-Xylulose 5-phosphate. D-Fructose 6-phosphate + D-Glyceraldehyde 3-phosphate <=> D-Erythrose 4-phosphate + D-Xylulose 5-phosphate (R01067, EC 2.2.1.1). Catalysed by transketolase: F542_6930.
- D-Glyceraldehyde 3-phosphate + Sedoheptulose 7-phosphate <=> D-Xylulose 5-phosphate + D-Ribose 5-phosphate. Sedoheptulose 7-phosphate + D-Glyceraldehyde 3-phosphate <=> D-Ribose 5-phosphate + D-Xylulose 5-phosphate (R01641, EC 2.2.1.1). Catalysed by transketolase: F542_6930.
- D-Ribose 5-phosphate <=> 5-Phospho-alpha-D-ribose 1-diphosphate. ATP + D-Ribose 5-phosphate <=> AMP + 5-Phospho-alpha-D-ribose 1-diphosphate (R01049, EC 2.7.6.1). Catalysed by ribose-phosphate pyrophosphokinase: F542_12120.
- D-Ribose 5-phosphate <=> D-Ribulose 5-phosphate (R01056, EC 5.3.1.6). Catalysed by ribose 5-phosphate isomerase A: F542_18120.
- D-Glyceraldehyde 3-phosphate + Sedoheptulose 7-phosphate <=> D-Erythrose 4-phosphate + D-Fructose 6-phosphate. Sedoheptulose 7-phosphate + D-Glyceraldehyde 3-phosphate <=> D-Erythrose 4-phosphate + D-Fructose 6-phosphate (R08575, EC 2.2.1.2). Catalysed by transaldolase: F542_18190.
- D-Fructose 6-phosphate <=> D-Fructose 1,6-bisphosphate. D-Fructose 1,6-bisphosphate + H2O <=> D-Fructose 6-phosphate + Orthophosphate (R00762, EC 3.1.3.11). Catalysed by fructose-1,6-bisphosphatase II: F542_9800; fructose-1,6-bisphosphatase I: F542_16890.
- 2-Oxoadipate <=> Glutaryl-CoA. 2-Oxoadipate + CoA + NAD+ <=> Glutaryl-CoA + CO2 + NADH + H+ (R01933, EC 1.2.1.-). Catalysed by dihydrolipoyl dehydrogenase: F542_10700; 2-oxoglutarate dehydrogenase E2 component (dihydrolipoamide succinyltransferase): F542_8810.
- Indole <=> L-Tryptophan. L-Serine + Indole <=> L-Tryptophan + H2O (R00674, EC 4.2.1.20). Catalysed by tryptophan synthase alpha chain: F542_12980; tryptophan synthase beta chain: F542_12990.
- Prephenate <=> 3-(4-Hydroxyphenyl)pyruvate. Prephenate + NAD+ <=> 3-(4-Hydroxyphenyl)pyruvate + CO2 + NADH + H+ (R01728, EC 1.3.1.12). Catalysed by chorismate mutase / prephenate dehydrogenase: F542_7680.
- Isocitrate <=> Oxalosuccinate. Isocitrate + NADP+ <=> Oxalosuccinate + NADPH + H+ (R01899, EC 1.1.1.42). Catalysed by isocitrate dehydrogenase: F542_9190.
- Oxalosuccinate <=> 2-Oxoglutarate. Oxalosuccinate <=> 2-Oxoglutarate + CO2 (R00268, EC 1.1.1.42). Catalysed by isocitrate dehydrogenase: F542_9190.
- (S)-Malate <=> Fumarate. (S)-Malate <=> Fumarate + H2O (R01082, EC 4.2.1.2). Catalysed by fumarate hydratase, class II: F542_980.
- alpha-D-Glucose 6-phosphate <=> beta-D-Glucose 6-phosphate (R02739, EC 5.1.3.15, 5.3.1.9). Catalysed by glucose-6-phosphate 1-epimerase: F542_5700; glucose-6-phosphate isomerase: F542_4720.
- beta-D-Glucose 6-phosphate <=> D-Glucono-1,5-lactone 6-phosphate. beta-D-Glucose 6-phosphate + NADP+ <=> D-Glucono-1,5-lactone 6-phosphate + NADPH + H+ (R02736, EC 1.1.1.363, 1.1.1.49). Catalysed by glucose-6-phosphate 1-dehydrogenase: F542_16070.
- D-Glucono-1,5-lactone 6-phosphate <=> 6-Phospho-D-gluconate. D-Glucono-1,5-lactone 6-phosphate + H2O <=> 6-Phospho-D-gluconate (R02035, EC 3.1.1.31). Catalysed by 6-phosphogluconolactonase: F542_16080.
- 6-Phospho-D-gluconate <=> D-Ribulose 5-phosphate. 6-Phospho-D-gluconate + NADP+ <=> D-Ribulose 5-phosphate + CO2 + NADPH + H+ (R01528, EC 1.1.1.44). Catalysed by 6-phosphogluconate dehydrogenase: F542_16100.
- 6-Phospho-D-gluconate <=> D-Ribulose 5-phosphate. 6-Phospho-D-gluconate + NAD+ <=> D-Ribulose 5-phosphate + CO2 + NADH + H+ (R10221, EC 1.1.1.343). Catalysed by 6-phosphogluconate dehydrogenase: F542_16100.
- beta-D-Glucose 6-phosphate <=> D-Glucono-1,5-lactone 6-phosphate. beta-D-Glucose 6-phosphate + NAD+ <=> D-Glucono-1,5-lactone 6-phosphate + NADH + H+ (R10907, EC 1.1.1.363). Catalysed by glucose-6-phosphate 1-dehydrogenase: F542_16070.
- alpha-D-Glucose 6-phosphate <=> beta-D-Fructose 6-phosphate (R02740, EC 5.3.1.9). Catalysed by glucose-6-phosphate isomerase: F542_4720.
- alpha-D-Glucose 6-phosphate <=> D-Fructose 6-phosphate (R13199, EC 5.3.1.9). Catalysed by glucose-6-phosphate isomerase: F542_4720.
- D-Gluconic acid <=> 6-Phospho-D-gluconate. ATP + D-Gluconic acid <=> ADP + 6-Phospho-D-gluconate (R01737, EC 2.7.1.12). Catalysed by gluconokinase: F542_20170.
- D-Glucose 6-phosphate <=> D-Fructose 6-phosphate (R00771, EC 5.3.1.9). Catalysed by glucose-6-phosphate isomerase: F542_4720.
- 1D-myo-Inositol 3-phosphate <=> myo-Inositol. 1D-myo-Inositol 3-phosphate + H2O <=> myo-Inositol + Orthophosphate (R01187, EC 3.1.3.25). Catalysed by myo-inositol-1(or 4)-monophosphatase: F542_14900.
- myo-Inositol <=> 2,4,6/3,5-Pentahydroxycyclohexanone. myo-Inositol + NAD+ <=> 2,4,6/3,5-Pentahydroxycyclohexanone + NADH + H+ (R01183, EC 1.1.1.18). Catalysed by myo-inositol 2-dehydrogenase / D-chiro-inositol 1-dehydrogenase: F542_160.
- Starch <=> D-Glucose 1-phosphate. Starch + Orthophosphate <=> Amylose + D-Glucose 1-phosphate (R02111, EC 2.4.1.1). Catalysed by glycogen phosphorylase: F542_16750, F542_9380; 4-alpha-glucanotransferase: F542_16740, F542_5360.
- Starch <=> Maltose + Dextrin. Starch <=> Dextrin + Maltose (R02112, EC 3.2.1.1). Catalysed by alpha-amylase: F542_16770.
- Maltodextrin <=> Maltose. Maltodextrin + H2O <=> Maltose (R11262, EC 3.2.1.1). Catalysed by alpha-amylase: F542_16770.
- L-Homoserine <=> O-Succinyl-L-homoserine. Succinyl-CoA + L-Homoserine <=> CoA + O-Succinyl-L-homoserine (R01777, EC 2.3.1.46). Catalysed by homoserine O-acetyltransferase/O-succinyltransferase: F542_12820.
- O-Succinyl-L-homoserine <=> Succinate + L-Cystathionine. O-Succinyl-L-homoserine + L-Cysteine <=> L-Cystathionine + Succinate (R03260, EC 2.5.1.48). Catalysed by cystathionine gamma-synthase: F542_9450.
- Succinate <=> Succinyl-CoA. ATP + Succinate + CoA <=> ADP + Orthophosphate + Succinyl-CoA (R00405, EC 6.2.1.5). Catalysed by succinyl-CoA synthetase alpha subunit: F542_15960; succinyl-CoA synthetase beta subunit: F542_15970.
- Succinate <=> Fumarate. Quinone + Succinate <=> Hydroquinone + Fumarate (R02164, EC 1.3.5.1). Catalysed by succinate dehydrogenase flavoprotein subunit: F542_18510; succinate dehydrogenase iron-sulfur subunit: F542_18520; succinate dehydrogenase subunit C: F542_18530; succinate dehydrogenase subunit D: F542_18540.
- L-Threonine <=> 2-Oxobutanoate. L-Threonine <=> 2-Oxobutanoate + Ammonia (R00996, EC 4.3.1.19). Catalysed by threonine dehydratase: F542_3600.
- Fe-coproporphyrin III <=> Coproporphyrin III. Fe-coproporphyrin III + 2 H+ <=> Coproporphyrin III + Fe2+ (R11329, EC 4.99.1.9). Catalysed by protoporphyrin/coproporphyrin ferrochelatase: F542_3340.
- Aminofructose 6-phosphate <=> Iminoerythrose 4-phosphate. Aminofructose 6-phosphate + D-Ribose 5-phosphate <=> Iminoerythrose 4-phosphate + Sedoheptulose 7-phosphate (R06590, EC 2.2.1.1). Catalysed by transketolase: F542_6930.
- AMP <=> ADP. ATP + AMP <=> 2 ADP (R00127, EC 2.7.4.3). Catalysed by adenylate kinase: F542_15850.
- IMP <=> 1-(5'-Phosphoribosyl)-5-formamido-4-imidazolecarboxamide. IMP + H2O <=> 1-(5'-Phosphoribosyl)-5-formamido-4-imidazolecarboxamide (R01127, EC 3.5.4.10). Catalysed by phosphoribosylaminoimidazolecarboxamide formyltransferase / IMP cyclohydrolase: F542_10960.
- IMP <=> Xanthosine 5'-phosphate. IMP + NAD+ + H2O <=> Xanthosine 5'-phosphate + NADH + H+ (R01130, EC 1.1.1.205). Catalysed by IMP dehydrogenase: F542_9710.
- Xanthosine 5'-phosphate <=> Xanthine. Xanthosine 5'-phosphate + Diphosphate <=> Xanthine + 5-Phospho-alpha-D-ribose 1-diphosphate (R02142, EC 2.4.2.22, 2.4.2.8). Catalysed by hypoxanthine phosphoribosyltransferase: F542_10100; xanthine phosphoribosyltransferase: F542_14020.
- Xanthosine 5'-phosphate <=> Xanthosine. Xanthosine 5'-phosphate + H2O <=> Xanthosine + Orthophosphate (R02719, EC 3.1.3.5). Catalysed by 5'/3'-nucleotidase: F542_2040; 5'-nucleotidase / UDP-sugar diphosphatase: F542_9520.
- Xanthosine <=> Xanthine. Xanthosine + Orthophosphate <=> Xanthine + alpha-D-Ribose 1-phosphate (R02297, EC 2.4.2.1). Catalysed by purine-nucleoside phosphorylase: F542_3540.
- L-Asparagine <=> L-Aspartate. ATP + L-Aspartate + Ammonia <=> AMP + Diphosphate + L-Asparagine (R00483, EC 6.3.1.1). Catalysed by aspartate--ammonia ligase: F542_18600.
- L-Asparagine <=> L-Aspartate. L-Asparagine + H2O <=> L-Aspartate + Ammonia (R00485, EC 3.5.1.1). Catalysed by L-asparaginase: F542_10660, F542_2490.
- Ethanol <=> Acetaldehyde. Ethanol + NADP+ <=> Acetaldehyde + NADPH + H+ (R00746, EC 1.1.1.2). Catalysed by alcohol dehydrogenase (NADP+): F542_19530.
- Ethanol <=> Acetaldehyde. Ethanol + NAD+ <=> Acetaldehyde + NADH + H+ (R00754, EC 1.1.1.1). Catalysed by acetaldehyde dehydrogenase / alcohol dehydrogenase: F542_15990.
- 5-Phosphoribosylamine <=> 5-Phospho-alpha-D-ribose 1-diphosphate. 5-Phosphoribosylamine + Diphosphate + L-Glutamate <=> L-Glutamine + 5-Phospho-alpha-D-ribose 1-diphosphate + H2O (R01072, EC 2.4.2.14). Catalysed by amidophosphoribosyltransferase: F542_10930.
- L-Leucine <=> 4-Methyl-2-oxopentanoate. L-Leucine + 2-Oxoglutarate <=> 4-Methyl-2-oxopentanoate + L-Glutamate (R01090, EC 2.6.1.42). Catalysed by branched-chain amino acid aminotransferase: F542_6650.
- (S)-3-Hydroxybutanoyl-CoA <=> Acetoacetyl-CoA. (S)-3-Hydroxybutanoyl-CoA + NAD+ <=> Acetoacetyl-CoA + NADH + H+ (R01975, EC 1.1.1.35). Catalysed by 3-hydroxyacyl-CoA dehydrogenase / enoyl-CoA hydratase / 3-hydroxybutyryl-CoA epimerase: F542_12510.
- N-Acetylornithine <=> N-Acetyl-L-glutamate 5-semialdehyde. N-Acetylornithine + 2-Oxoglutarate <=> N-Acetyl-L-glutamate 5-semialdehyde + L-Glutamate (R02283, EC 2.6.1.11). Catalysed by acetylornithine/N-succinyldiaminopimelate aminotransferase: F542_15120.
- (S)-3-Hydroxybutanoyl-CoA <=> Crotonoyl-CoA. (S)-3-Hydroxybutanoyl-CoA <=> Crotonoyl-CoA + H2O (R03026, EC 4.2.1.17). Catalysed by 3-hydroxyacyl-CoA dehydrogenase / enoyl-CoA hydratase / 3-hydroxybutyryl-CoA epimerase: F542_12510.
- 5-Phosphoribosylamine <=> 5'-Phosphoribosylglycinamide. ATP + 5-Phosphoribosylamine + Glycine <=> ADP + Orthophosphate + 5'-Phosphoribosylglycinamide (R04144, EC 6.3.4.13). Catalysed by phosphoribosylamine---glycine ligase: F542_10970.
- 5'-Phosphoribosylglycinamide <=> 5'-Phosphoribosyl-N-formylglycinamide. 10-Formyltetrahydrofolate + 5'-Phosphoribosylglycinamide <=> Tetrahydrofolate + 5'-Phosphoribosyl-N-formylglycinamide (R04325, EC 2.1.2.2). Catalysed by phosphoribosylglycinamide formyltransferase 1: F542_10950.
- 5'-Phosphoribosyl-N-formylglycinamide <=> 2-(Formamido)-N1-(5'-phosphoribosyl)acetamidine. ATP + 5'-Phosphoribosyl-N-formylglycinamide + L-Glutamine + H2O <=> ADP + Orthophosphate + 2-(Formamido)-N1-(5'-phosphoribosyl)acetamidine + L-Glutamate (R04463, EC 6.3.5.3). Catalysed by phosphoribosylformylglycinamidine synthase: F542_18820.
- 2-(Formamido)-N1-(5'-phosphoribosyl)acetamidine <=> Aminoimidazole ribotide. ATP + 2-(Formamido)-N1-(5'-phosphoribosyl)acetamidine <=> ADP + Orthophosphate + Aminoimidazole ribotide (R04208, EC 6.3.3.1). Catalysed by phosphoribosylformylglycinamidine cyclo-ligase: F542_10940.
- Aminoimidazole ribotide <=> 5-Carboxyamino-1-(5-phospho-D-ribosyl)imidazole. ATP + Aminoimidazole ribotide + HCO3- <=> ADP + Orthophosphate + 5-Carboxyamino-1-(5-phospho-D-ribosyl)imidazole (R07404, EC 6.3.4.18). Catalysed by 5-(carboxyamino)imidazole ribonucleotide synthase: F542_11000.
- 5-Carboxyamino-1-(5-phospho-D-ribosyl)imidazole <=> 1-(5-Phospho-D-ribosyl)-5-amino-4-imidazolecarboxylate (R07405, EC 5.4.99.18). Catalysed by 5-(carboxyamino)imidazole ribonucleotide mutase: F542_10990.
- 1-(5-Phospho-D-ribosyl)-5-amino-4-imidazolecarboxylate <=> 1-(5'-Phosphoribosyl)-5-amino-4-(N-succinocarboxamide)-imidazole. ATP + 1-(5-Phospho-D-ribosyl)-5-amino-4-imidazolecarboxylate + L-Aspartate <=> ADP + Orthophosphate + 1-(5'-Phosphoribosyl)-5-amino-4-(N-succinocarboxamide)-imidazole (R04591, EC 6.3.2.6). Catalysed by phosphoribosylaminoimidazole-succinocarboxamide synthase: F542_10920.
- 1-(5'-Phosphoribosyl)-5-amino-4-(N-succinocarboxamide)-imidazole <=> 1-(5'-Phosphoribosyl)-5-amino-4-imidazolecarboxamide. 1-(5'-Phosphoribosyl)-5-amino-4-(N-succinocarboxamide)-imidazole <=> Fumarate + 1-(5'-Phosphoribosyl)-5-amino-4-imidazolecarboxamide (R04559, EC 4.3.2.2). Catalysed by adenylosuccinate lyase: F542_10310.
- 1-(5'-Phosphoribosyl)-5-amino-4-imidazolecarboxamide <=> 1-(5'-Phosphoribosyl)-5-formamido-4-imidazolecarboxamide. 10-Formyltetrahydrofolate + 1-(5'-Phosphoribosyl)-5-amino-4-imidazolecarboxamide <=> Tetrahydrofolate + 1-(5'-Phosphoribosyl)-5-formamido-4-imidazolecarboxamide (R04560, EC 2.1.2.3). Catalysed by phosphoribosylaminoimidazolecarboxamide formyltransferase / IMP cyclohydrolase: F542_10960.
- (2S,3S)-3-Hydroxy-2-methylbutanoyl-CoA <=> 2-Methylacetoacetyl-CoA. (2S,3S)-3-Hydroxy-2-methylbutanoyl-CoA + NAD+ <=> 2-Methylacetoacetyl-CoA + NADH + H+ (R04203, EC 1.1.1.35). Catalysed by 3-hydroxyacyl-CoA dehydrogenase / enoyl-CoA hydratase / 3-hydroxybutyryl-CoA epimerase: F542_12510.
- (2S,3S)-3-Hydroxy-2-methylbutanoyl-CoA <=> 2-Methylbut-2-enoyl-CoA. (2S,3S)-3-Hydroxy-2-methylbutanoyl-CoA <=> 2-Methylbut-2-enoyl-CoA + H2O (R04204, EC 4.2.1.17). Catalysed by 3-hydroxyacyl-CoA dehydrogenase / enoyl-CoA hydratase / 3-hydroxybutyryl-CoA epimerase: F542_12510.
- 2-Octaprenyl-6-methoxy-1,4-benzoquinone <=> 2-Octaprenyl-3-methyl-6-methoxy-1,4-benzoquinone. 2-Octaprenyl-6-methoxy-1,4-benzoquinone + S-Adenosyl-L-methionine <=> 2-Octaprenyl-3-methyl-6-methoxy-1,4-benzoquinone + S-Adenosyl-L-homocysteine (R04990). Catalysed by demethylmenaquinone methyltransferase / 2-methoxy-6-polyprenyl-1,4-benzoquinol methylase: F542_1440.
- 2-Octaprenyl-3-methyl-5-hydroxy-6-methoxy-1,4-benzoquinone <=> Ubiquinone-8. 2-Octaprenyl-3-methyl-5-hydroxy-6-methoxy-1,4-benzoquinone + S-Adenosyl-L-methionine <=> Ubiquinone-8 + S-Adenosyl-L-homocysteine (R05614, EC 2.1.1.64). Catalysed by 2-polyprenyl-6-hydroxyphenyl methylase / 3-demethylubiquinone-9 3-methyltransferase: F542_11780.
- Links Sinigrin and Sinigrin-6-phosphate. Sinigrin + Protein N(pi)-phospho-L-histidine <=> Sinigrin-6-phosphate + Protein histidine (R13791, EC 2.7.1.-). Catalysed by beta-glucoside PTS system EIICBA component: F542_3690.
- UDP-glucose <=> D-Glucose 1-phosphate. UTP + D-Glucose 1-phosphate <=> Diphosphate + UDP-glucose (R00289, EC 2.7.7.9). Catalysed by UTP--glucose-1-phosphate uridylyltransferase: F542_10750.
- D-Fructose <=> D-Fructose 6-phosphate. ATP + D-Fructose <=> ADP + D-Fructose 6-phosphate (R00760, EC 2.7.1.4). Catalysed by fructokinase: F542_3200.
- Sucrose <=> D-Fructose. Sucrose + H2O <=> D-Fructose + D-Glucose (R00801, EC 3.2.1.26). Catalysed by beta-fructofuranosidase: F542_3210.
- Enzyme N6-(dihydrolipoyl)lysine + NAD+ <=> Enzyme N6-(lipoyl)lysine + NADH + H+ (R07618, EC 1.8.1.4). Catalysed by dihydrolipoyl dehydrogenase: F542_10700.
- Sinigrin-6-phosphate + H2O <=> Allyl isothiocyanate + Sulfate + D-Glucose 6-phosphate (R13792, EC 3.2.1.86). Catalysed by 6-phospho-beta-glucosidase: F542_3680.

Other genes on the map
- F542_14950: Thiosulfate sulfurtransferase glpE [K02439; EC 2.8.1.1]
- F542_17630: Phosphate acyltransferase [K03621; EC 2.3.1.274]

Modules complete in this genome
- Valine/isoleucine biosynthesis, pyruvate => valine / 2-oxobutanoate => isoleucine (M00019)
- Cysteine biosynthesis, serine => cysteine (M00021)
- Shikimate pathway, phosphoenolpyruvate + erythrose-4P => chorismate (M00022)
- Tryptophan biosynthesis, chorismate => tryptophan (M00023)
- Histidine biosynthesis, PRPP => histidine (M00026)
- Menaquinone biosynthesis, chorismate (+ polyprenyl-PP) => menaquinol (M00116)
- Ubiquinone biosynthesis, prokaryotes, chorismate (+ polyprenyl-PP) => ubiquinol (M00117)
- Threonine biosynthesis, aspartate => homoserine => threonine (M00018)
- Heme biosynthesis, plants and bacteria, glutamate => heme (M00121)
- Leucine biosynthesis, 2-oxoisovalerate => 2-oxoisocaproate (M00432)
- dTDP-L-Rha biosynthesis, Glc-1P => dTDP-L-Rha (M00793)

Related pathways
- Glycolysis / Gluconeogenesis; Citrate cycle (TCA cycle); Pentose phosphate pathway; Ascorbate and aldarate metabolism; Ubiquinone and other terpenoid-quinone biosynthesis; Arginine biosynthesis; Purine metabolism; Alanine, aspartate and glutamate metabolism; Glycine, serine and threonine metabolism; Monobactam biosynthesis; Cysteine and methionine metabolism; Valine, leucine and isoleucine degradation; Valine, leucine and isoleucine biosynthesis; Lysine biosynthesis; Carbapenem biosynthesis; Histidine metabolism; Tryptophan metabolism; Phenylalanine, tyrosine and tryptophan biosynthesis; Novobiocin biosynthesis; Cyanoamino acid metabolism; Starch and sucrose metabolism; Streptomycin biosynthesis; Polyketide sugar unit biosynthesis; Acarbose and validamycin biosynthesis; Glycerophospholipid metabolism; alpha-Linolenic acid metabolism; Glyoxylate and dicarboxylate metabolism; Butanoate metabolism; Riboflavin metabolism; Pantothenate and CoA biosynthesis; Porphyrin metabolism; Terpenoid backbone biosynthesis; Biosynthesis of various plant secondary metabolites
